One subsystem of Path2Models BMID000000141070, a genome-scale metabolic model of Sebaldella termitidis (strain ATCC 33386 / NCTC 11300): 2 reactions and 6 genes.
The model assigns no subsystems; reactions are grouped by the KEGG pathway of their KEGG reaction, so a group may be only a fragment of its pathway. Arrows are two-way because the pipeline did not curate directions.

1. acetaldehyde:NAD+ oxidoreductase (CoA-acetylating), EC 1.2.1.10
   H(+) + NADH(2-) + acetyl-CoA(4-) ⇌ CoA + acetaldehyde + NAD(+)  (intracellular)
   Genes: Sterm_1518 or MetaCyc_GHLD_1046_MONOMER or MetaCyc_GHLD_1053_MONOMER or MetaCyc_GHLD_1107_MONOMER

2. R03966, EC 5.3.2.-, 5.3.2.6
   (3E)-2-oxohex-3-enedioate ⇌ (3E)-2-oxohex-3-enedioate  (intracellular)
   Genes: Sterm_0471 or Sterm_3030

Subsystem: Dioxin degradation